Glyoxylate and dicarboxylate metabolism in Faucicola osloensis
Subsystem of 34062.31 (emmamglass/Bacterial_Pathogens_GENRE_Database), a genome-scale metabolic model of Faucicola osloensis. It holds 9 reactions and 16 genes.
The model file names no subsystems; reactions are grouped by the subsystem or pathway that their identifiers have in BiGG, VMH, KEGG or MetaCyc, so a group may be only a fragment of its pathway.
Gene identifiers with a prefix, such as mos:AXE82_08995, appear to be sequence matches in KEGG and can belong to other species.

reaction | equation | compartment | EC | gene rule | PMID
rxn38159_c: ICL | D-threo-Isocitric acid <=> Glyoxalate + Succinate | cytosol | 4.1.3.1 | mos:AXE82_08995 | -
rxn30763_c: (3R)-3-Hydroxybutanoyl-CoA hydro-lyase | (R)-3-Hydroxybutanoyl-CoA <=> H2O + Crotonyl-CoA | cytosol | 4.2.1.55 | mos:AXE82_02600 or spae:E2C16_15565 | -
rxn32194_c: Formyltetrahydrofolate Hydrolase | H2O + 10-Formyltetrahydrofolate <=> Formate + H+ + Tetrahydrofolate | cytosol | 3.5.1.10 | mos:AXE82_03025 | -
rxn33328_c: Nad+ Oxidoreductase | NAD + Formate => NADH + CO2 | cytosol | 1.17.1.9, 1.2.1.2 | meu:ACJ67_12650 or meu:ACJ67_12645 or atu:Atu1548 | -
rxn19763_c: Aminomethyltransferase | NAD + Glycine + Tetrahydrofolate <=> NADH + CO2 + NH3 + 5-10-Methylenetetrahydrofolate | cytosol | 1.4.4.2, 1.8.1.4, 2.1.2.10 | mos:AXE82_03110 or mos:AXE82_03100 or hgi:ABY42_14755 or mos:AXE82_03090 | -
rxn31381_c: CAT | 2 H2O2 => 2 H2O + O2 | cytosol | 1.11.1.21, 1.11.1.6 | sauo:BV401_39280 or mos:AXE82_07020 | -
rxn01453_c: (R)-3-Hydroxybutanoyl-CoA:NADP+ oxidoreductase | (R)-3-Hydroxybutanoyl-CoA + NADP <=> NADPH + H+ + Acetoacetyl-CoA | cytosol | 1.1.1.36 | mos:AXE82_00300 | -
rxn35247_c: Phosphoglycolate Phosphatase, Glyoxysomal | 2-Phosphoglycolate + H2O => Phosphate + Glycolate | cytosol | 3.1.3.18 | mos:AXE82_04400 | -
rxn34231_c: (S)-2-Hydroxy-Acid Oxidase | Glycolate + O2 => H2O2 + Glyoxalate | cytosol | 1.1.3.15 | tta:Theth_0349 | -

Genes: meu:ACJ67_12650, meu:ACJ67_12645, atu:Atu1548, mos:AXE82_08995, mos:AXE82_03110, mos:AXE82_03100, hgi:ABY42_14755, mos:AXE82_03090, mos:AXE82_02600, spae:E2C16_15565, mos:AXE82_03025, sauo:BV401_39280, mos:AXE82_07020, mos:AXE82_00300, tta:Theth_0349, mos:AXE82_04400